One subsystem of bin_38 (msysbio/microbetag), a genome-scale metabolic model of an organism or community that the file does not name: 3 reactions and 1 gene.
The model file names no subsystems; reactions are grouped by the subsystem or pathway that their identifiers have in BiGG, VMH, KEGG or MetaCyc, so a group may be only a fragment of its pathway.

- 4-Amino-5-hydroxymethyl-2-methylpyrimidine + CTP -> 4-Amino-2-methyl-5-phosphomethylpyrimidine + CDP + H+ in the cytosol. Hydroxymethylpyrimidine kinase (CTP), encoded by scnpilot_p_inoc_scaffold_360_98871_99680__.
- 4-Amino-5-hydroxymethyl-2-methylpyrimidine + UTP -> 4-Amino-2-methyl-5-phosphomethylpyrimidine + H+ + UDP in the cytosol. Hydroxymethylpyrimidine kinase (UTP), encoded by scnpilot_p_inoc_scaffold_360_98871_99680__.
- 4-Amino-5-hydroxymethyl-2-methylpyrimidine + GTP -> 4-Amino-2-methyl-5-phosphomethylpyrimidine + GDP + H+ in the cytosol. Hydroxymethylpyrimidine kinase (GTP), encoded by scnpilot_p_inoc_scaffold_360_98871_99680__.

Subsystem: Vitamins and Cofactor Biosynthesis